Organism: Bos taurus
Category: Metabolic

## Summary
A triglyceride (TG, triacylglycerol, TAG, or triacylglyceride) is an ester derived from glycerol and three fatty acids. Triglycerides are the main constituents of body fat in humans and other animals, as well as vegetable fat. They are also present in the blood to enable the bidirectional transference of adipose fat and blood glucose from the liver, and are a major component of human skin oils (Wikipedia). De novo biosynthesis of triglycerides is also known as the phosphatidic acid pathway, and it is mainly associated with the liver and adipose tissue. All membrane-localized enzymes are coloured dark green in the image. First, dihydroxyacetone phosphate (or glycerone phosphate) from glycolysis is used by the cytosolic enzyme glycerol-3-phosphate dehydrogenase [NAD(+)] to synthesize sn-glycerol 3-phosphate. Second, the mitochondrial outer membrane enzyme glycerol-3-phosphate acyltransferase esterifies an acyl-group to the sn-1 position of sn-glycerol 3-phosphate to form 1-acyl-sn-glycerol 3-phosphate (lysophosphatidic acid or LPA). The next three steps are localized to the endoplasmic reticulum membrane. The enzyme 1-acyl-sn-glycerol-3-phosphate acyltransferase converts LPA into phosphatidic acid (1,2-diacyl-sn-glycerol 3-phosphate) by esterifying an acyl-group to the sn-2 position of the glycerol backbone. Next, magnesium-dependent phosphatidate phosphatase catalyzes the conversion of phosphatidic acid into diacylglycerol. Last, the enzyme diacylglycerol O-acyltransferase synthesizes triacylglycerol from diacylglycerol and a fatty acyl-CoA.

## Reactions
1. NADH + Dihydroxyacetone phosphate + Hydrogen Ion => NAD + Glycerol 3-phosphate; catalyst: Glycerol-3-phosphate dehydrogenase [NAD(+)], cytoplasmic (GPD1)
2. Arachidonyl-CoA + Glycerol 3-phosphate => Coenzyme A + LPA(20:4(5Z,8Z,11Z,14Z)/0:0); catalyst: Dihydroxyacetone phosphate acyltransferase (GNPAT)
3. Transport: LPA(20:4(5Z,8Z,11Z,14Z)/0:0) [Mitochondrial Outer Membrane] => LPA(20:4(5Z,8Z,11Z,14Z)/0:0) [Endoplasmic Reticulum Membrane]
4. LPA(20:4(5Z,8Z,11Z,14Z)/0:0) + Adrenoyl-CoA => Coenzyme A + PA(20:4(5Z,8Z,11Z,14Z)/22:4(7Z,10Z,13Z,16Z)); catalyst: 1-acyl-sn-glycerol-3-phosphate acyltransferase alpha (AGPAT1)
5. PA(20:4(5Z,8Z,11Z,14Z)/22:4(7Z,10Z,13Z,16Z)) + Water => DG(20:4(5Z,8Z,11Z,14Z)/22:4(7Z,10Z,13Z,16Z)/0:0) + Phosphate; catalyst: Lipin 1 (LPIN1)
6. DG(20:4(5Z,8Z,11Z,14Z)/22:4(7Z,10Z,13Z,16Z)/0:0) + Osbondoyl-CoA => Coenzyme A + TG(20:4(5Z,8Z,11Z,14Z)/22:4(7Z,10Z,13Z,16Z)/22:5(4Z,7Z,10Z,13Z,16Z)); catalyst: Diacylglycerol O-acyltransferase 1 (DGAT1)

## Linked pathways
Glycolysis via Dihydroxyacetone phosphate

## Proteins
Glycerol-3-phosphate dehydrogenase [NAD(+)], cytoplasmic (GPD1, Q5EA88); Dihydroxyacetone phosphate acyltransferase (GNPAT, A4IF87); Lipin 1 (LPIN1, E1BPE8); Diacylglycerol O-acyltransferase 1 (DGAT1, Q8MK44); 1-acyl-sn-glycerol-3-phosphate acyltransferase alpha (AGPAT1, Q95JH2)

## Metabolites
Adrenoyl-CoA; Arachidonyl-CoA; Coenzyme A; DG(20:4(5Z,8Z,11Z,14Z)/22:4(7Z,10Z,13Z,16Z)/0:0); Dihydroxyacetone phosphate; Glycerol 3-phosphate; Hydrogen Ion; LPA(20:4(5Z,8Z,11Z,14Z)/0:0); NAD; NADH; Osbondoyl-CoA; PA(20:4(5Z,8Z,11Z,14Z)/22:4(7Z,10Z,13Z,16Z)); Phosphate; TG(20:4(5Z,8Z,11Z,14Z)/22:4(7Z,10Z,13Z,16Z)/22:5(4Z,7Z,10Z,13Z,16Z)); Water

Pathway: De Novo Triacylglycerol Biosynthesis TG(20:4(5Z,8Z,11Z,14Z)/22:4(7Z,10Z,13Z,16Z)/22:5(4Z,7Z,10Z,13Z,16Z)) (SMP0076845, PW077861)